Galactose metabolism in Sphingobium chlorophenolicum L-1
Subsystem of Path2Models BMID000000140736, a genome-scale metabolic model of Sphingobium chlorophenolicum L-1. It holds 9 reactions and 11 genes.
The model assigns no subsystems; reactions are grouped by the KEGG pathway of their KEGG reaction, so a group may be only a fragment of its pathway. Arrows are two-way because the pipeline did not curate directions.

reaction | equation | compartment | EC | gene rule | PMID
ATP:alpha-D-glucose 6-phosphotransferase | H(+) + alpha-D-glucose 6-phosphate(2-) + ADP ⇌ ATP + alpha-D-glucose | intracellular | 2.7.1.1, 2.7.1.2 | Sphch_1090 | -
alpha-D-Glucose 6-phosphate phosphohydrolase | H2O + alpha-D-glucose 6-phosphate(2-) ⇌ phosphate + alpha-D-glucose | intracellular | 3.1.3.9 | Sphch_1090 | -
UTP:alpha-D-glucose-1-phosphate uridylyltransferase | H(+) + diphosphate(3-) + UDP-D-glucose(2-) ⇌ H(+) + UTP (3-) + alpha-D-glucose 1-phosphate(2-) | intracellular | 2.7.7.9 | Sphch_0493 or Sphch_2058 or MetaCyc_GJJA_496_MONOMER or MetaCyc_GJJA_2098_MONOMER | -
UDP-glucose:alpha-D-galactose-1-phosphate uridylyltransferase | alpha-D-galactose 1-phosphate(2-) + UDP-D-glucose(2-) ⇌ alpha-D-glucose 1-phosphate(2-) + UDP-alpha-D-galactose | intracellular | 2.7.7.12 | - | -
alpha-D-Glucose 1-phosphate 1,6-phosphomutase | alpha-D-glucose 6-phosphate(2-) ⇌ alpha-D-glucose 1-phosphate(2-) | intracellular | 5.4.2.10, 5.4.2.2, 5.4.2.5, 5.4.2.6, 5.4.2.8 | MetaCyc_GJJA_2260_MONOMER | -
UDP-glucose 4-epimerase | UDP-D-glucose(2-) ⇌ UDP-alpha-D-galactose | intracellular | 5.1.3.2 | Sphch_1082 or MetaCyc_GJJA_1102_MONOMER | -
UDP-D-galactopyranose furanomutase | UDP-alpha-D-galactose ⇌ UDP-alpha-D-galactofuranose | intracellular | 5.4.99.9 | MetaCyc_GJJA_3493_MONOMER | -
sucrose glucohydrolase | sucrose + H2O ⇌ beta-D-fructofuranose + D-glucopyranose | intracellular | 3.2.1.10, 3.2.1.20, 3.2.1.26, 3.2.1.48 | Sphch_0107 | -
D-Galactose 6-phosphate ketol-isomerase | D-tagatofuranose 6-phosphate(2-) ⇌ D-galactose 6-phosphate | intracellular | 5.3.1.26 | MetaCyc_GJJA_632_MONOMER | -